One subsystem of AGORA2 Staphylococcus aureus O11, a genome-scale metabolic model of Staphylococcus aureus O11, version 2.01: 6 reactions and 5 genes.

- Dimethylallyl diphosphate + Isopentenyl diphosphate -> Geranyl diphosphate + Diphosphate in the cytosol. Dimethylallyltranstransferase (EC 2.5.1.1), encoded by unknown genes and SaO11_01390 and unknown gene. Rhea 22411; KEGG R01658; MetaNetX MNXR97512.
- Geranyl diphosphate + Isopentenyl diphosphate -> Farnesyl diphosphate + Diphosphate in the cytosol. Geranyltranstransferase (EC 2.5.1.10), encoded by unknown gene and SaO11_01390 and unknown genes. Rhea 19364; KEGG R02003; MetaNetX MNXR99634.
- 2 Farnesyl diphosphate -> Dehydrosqualene + 2 Diphosphate in the cytosol. farnesyl-diphosphate:farnesyl-diphosphate farnesyltransferase (4,4-diapophytoene forming), encoded by SaO11_02340. MetaNetX MNXR67183.
- Farnesyl diphosphate + Isopentenyl diphosphate -> 2-trans,6-trans,10-trans-geranylgeranyl diphosphate(3-) + Diphosphate in the cytosol. Farnesyltranstransferase (EC 2.5.1.29), encoded by SaO11_01343 or SaO11_01345. MetaNetX MNXR55435.
- Farnesyl diphosphate + Isopentenyl diphosphate -> Diphosphate + trans,trans,cis-Geranylgeranyl diphosphate in the cytosol. Farnesyltranstransferase (Trans, Trans, Cis-Geranylgeranyl Diphosphate-Generating) (EC 2.5.1.-), encoded by SaO11_01144. MetaNetX MNXR99666.
- CoA + (R)-mevalonate + 2 NADP+ <-> 2 H+ + Hydroxymethylglutaryl-CoA + 2 NADPH in the cytosol. (R)-Mevalonate:NADP+ Oxidoreductase (Coa Acylating) (EC 1.1.1.34), no gene assigned. MetaNetX MNXR2981.

Subsystem: Cholesterol metabolism